AGORA2 Coprococcus eutactus ATCC 27759: Propanoate metabolism
Organism: Coprococcus eutactus ATCC 27759
3 reactions and 3 genes.

reaction | equation | compartment | EC | gene rule | PMID
OBTFL: 2-Oxobutanoate formate lyase | 2-Oxobutanoate + CoA → Formate + Propanoyl-CoA | cytosol | 2.3.1.54 | 411474.6.peg.2588 | -
PTA2: Phosphate acetyltransferase | phosphate + Propanoyl-CoA → CoA + Propanoyl phosphate | cytosol | 2.3.1.8 | 411474.6.peg.1091 | -
PPAKr: Propionate kinase | ADP + Propanoyl phosphate ⇌ ATP + Propionate | cytosol | 2.7.2.1 | 411474.6.peg.1092 | -